Glutathione metabolism in an organism or community that the file does not name
Subsystem of tarmodel2 (hongzhonglu/AlphaGEM), a genome-scale metabolic model of an organism or community that the file does not name. It holds 23 reactions and 34 genes.

1. hydrogen peroxide reductase (thioredoxin) (r_0552), EC 1.11.1.15
   H+ + hydrogen peroxide + TRX1 -> 2 H2O + TRX1 disulphide  (compartment p)
   Genes: (A0A1D8PU69 and Q5AF44) or (A0A1D8PU69 and A0A1D8PR39)
   Evidence: PMID 14640681
   Note: MetaNetX ID curated (PR #220) | model.S(608,437) curated (PR #222)

2. thioredoxin (r_1037), EC 1.11.1.15
   H+ + hydrogen peroxide + TRX1 -> 2 H2O + TRX1 disulphide  (nucleus)
   Genes: (A0A1D8PU69 and Q5A7P9) or (Q5A7P9 and A0A1D8PU69)
   Evidence: PMID 12730197
   Note: MetaNetX ID curated (PR #220) | model.S(607,795) curated (PR #222)

3. Glutathione S-transferase 1 (EC 2.5.1.18) (GST-I) (r_4199)
   RX + glutathione <-> HX + R-S-glutathione  (er)
   Genes: A0A1D8PJR2 or A0A1D8PJX4 or A0A1D8PK99 or A0A1D8PT82 or A0A1D8PJQ3 or A0A1D8PMP7 or Q5AFB4
   Note: added after new annotation (PR #142) | MetaNetX ID curated (PR #220)

4. Glutathione S-transferase omega-like 2 (EC 2.5.1.18) (Extracellular mutant protein 4) (Glutathione-dependent dehydroascorbate reductase) (EC 1.8.5.1) (r_4207)
   RX + glutathione <-> HX + R-S-glutathione  (compartment p)
   Genes: A0A1D8PS56
   Note: added after new annotation (PR #142) | MetaNetX ID curated (PR #220)

5. Glutathione S-transferase omega-like 2 (EC 2.5.1.18) (Extracellular mutant protein 4) (Glutathione-dependent dehydroascorbate reductase) (EC 1.8.5.1) (r_4209)
   2 glutathione + dehydroascorbate <-> glutathione disulfide + ascorbate  (compartment p)
   Genes: A0A1D8PS56
   Note: added after new annotation (PR #142) | MetaNetX ID curated (PR #220)

6. Cys-Gly metallodipeptidase DUG1 (EC 3.4.13.-) (Deficient in utilization of glutathione protein 1) (GSH degradosomal complex subunit DUG1) (r_4215)
   H2O + R-S-Cysteinylglycine <-> L-glycine + S-Substituted L-cysteine  (cytosol)
   Genes: A0A1D8PIK3 or Q5AKA5
   Note: added after new annotation (PR #142)

7. glutathione synthetase (r_0485), EC 6.3.2.3
   ATP + L-gamma-glutamyl-L-cysteine + L-glycine -> ADP + glutathione + H+ + phosphate  (cytosol)
   Genes: Q5A359

8. g-glutamyltransferase (r_0457), EC 2.3.2.2, 3.4.19.13
   glutathione + L-alanine -> L-cysteinylglycine + L-gamma-glutamyl-L-alanine  (cytosol)
   Genes: A0A1D8PLV5 or A0A1D8PC84

9. L-cysteinylglycine dipeptidase (r_4214), EC 3.4.13.-
   H2O + L-cysteinylglycine <-> L-cysteine + L-glycine  (cytosol)
   Genes: A0A1D8PIK3 or Q5AKA5
   Note: added after new annotation (PR #142)

10. Deaminated glutathione amidase (dGSH amidase) (EC 3.5.1.-) (Nitrilase homolog 1) (r_4260)
   H2O + N-(4-oxoglutarate)-L-cysteinylglycine <-> 2-oxoglutarate + L-cysteinylglycine  (cytosol)
   Genes: A0A1D8PTV6
   Note: added after new annotation (PR #142)

11. glutathione peridoxase (r_0483), EC 1.11.1.15, 1.11.1.9
   2 glutathione + hydrogen peroxide -> glutathione disulfide + 2 H2O  (cytosol)
   Genes: Q96WL3 or A0A1D8PR08 or Q5ABB1 or Q59WD3 or Q59WW8 or Q59WW8 or Q59WW7
   Note: rxnDirection curated (PR #227)

12. glutathione oxidoreductase (r_0481), EC 1.8.1.7
   glutathione disulfide + H+ + NADPH -> 2 glutathione + NADP(+)  (cytosol)
   Genes: (Q5AF81 and Q59NQ5) or (A0A1D8PR08 and Q59NQ5) or (Q5ABB1 and Q59NQ5)

13. (5-glutamyl)-peptide:amino-acid 5-glutamyltransferase (r_4171), EC 3.4.-.-
   glutathione + H2O -> L-cysteinylglycine + L-glutamate  (cytosol)
   Genes: A0A1D8PDN2 and Q5A5C1
   Note: added after new annotation (PR #142)

14. Glutathione-specific gamma-glutamylcyclotransferase (Gamma-GCG) (EC 4.3.2.-) (r_4188)
   glutathione -> L-cysteinylglycine + 5-oxo-L-proline  (cytosol)
   Genes: A0A1D8PL00
   Note: added after new annotation (PR #142)

15. 5-oxo-L-proline amidohydrolase (ATP-hydrolysing) (r_4205), EC 3.5.2.9
   ATP + 2 H2O + 5-oxo-L-proline -> ADP + H+ + L-glutamate + phosphate  (cytosol)
   Genes: A0A1D8PGR6
   Note: added after new annotation (PR #142) | MetaNetX ID curated (PR #220)

16. Glutathione S-transferase 1 (EC 2.5.1.18) (GST-I) (r_4200)
   glutathione + RX <-> HX + R-S-glutathione  (cytosol)
   Genes: A0A1D8PS56
   Note: added after new annotation (PR #142) | MetaNetX ID curated (PR #220)

17. glutathione:dehydroascorbate oxidoreductase (r_4208), EC 2.5.1.18, 1.8.5.1
   2 glutathione + dehydroascorbate <-> glutathione disulfide + ascorbate  (cytosol)
   Genes: A0A1D8PS56
   Note: added after new annotation (PR #142) | MetaNetX ID curated (PR #220)

18. Deaminated glutathione amidase (dGSH amidase) (EC 3.5.1.-) (Nitrilase homolog 1) (r_4261)
   H2O + N-(4-oxoglutarate)-L-cysteinylglycine <-> 2-oxoglutarate + L-cysteinylglycine  (mitochondrion)
   Genes: A0A1D8PTV6
   Note: added after new annotation (PR #142)

19. glutathione oxidoreductase (r_0482), EC 1.8.1.7
   glutathione disulfide + H+ + NADPH -> 2 glutathione + NADP(+)  (mitochondrion)
   Genes: Q59PW1 and Q59NQ5
   Evidence: PMID 14672937

20. glutathione peroxidase, mitochondria (r_0484)
   2 glutathione + hydrogen peroxide -> glutathione disulfide + 2 H2O  (mitochondrion)
   Genes: Q59PW1
   Evidence: PMID 12138088
   Note: rxnDirection curated (PR #227)

21. Glutathione S-transferase 1 (EC 2.5.1.18) (GST-I) (r_4201)
   glutathione + RX <-> HX + R-S-glutathione  (mitochondrion)
   Genes: A0A1D8PMP7 or Q5AFB4
   Note: added after new annotation (PR #142) | MetaNetX ID curated (PR #220)

22. hydrogen peroxide reductase (thioredoxin) (r_0550), EC 1.11.1.15
   H+ + hydrogen peroxide + TRX1 -> 2 H2O + TRX1 disulphide  (cytosol)
   Genes: (Q9Y7F0 and A0A1D8PU69) or (P0CU34 and A0A1D8PU69)
   Evidence: PMID 15210711
   Note: MetaNetX ID curated (PR #220) | model.S(601,435) curated (PR #222)

23. thioredoxin reductase (NADPH) (r_1038), EC 1.8.1.9
   NADPH + TRX1 disulphide -> NADP(+) + TRX1  (cytosol)
   Genes: (Q5AG89 and A0A1D8PU69) or Q5AG89
   Note: alternative MetaNetX ID MNXR137353 (PR #220) | model.S(601,796) curated (PR #222)